# Nitrogen cycle - Rahnella aquatilis HX2
KEGG pathway raa01310
Organism: Rahnella aquatilis HX2 (Prokaryotes > Bacteria > Enterobacteria > Rahnella)
Projected from a reference pathway through KEGG orthologs, so not all of it need apply to this organism.
Class: Pathway map

This map is essentially the same as map00910 Nitrogen metabolism, but an emphasis here is how chemical compounds are transformed as a biogeochemical cycle and how different microorganisms are involved in specific transformation processes represented by KEGG module M numbers. They include: nitrogen fixation of converting atmospheric nitrogen to ammonia by diazotrophs, such as Rhizobium and Klebsiella, nitrification or oxidation of ammonia to nitrite and nitrate by denitrifying bacteria, such as Nitrosospira, denitrification or reduction of nitrate ultimately to molecular nitrogen by denitrifying bacteria, such as Pseudomonas, dissimilatory nitrate reduction from nitrate to ammonia by many bacteria including Enterobacteria, and annamox or anaerobic ammonium oxidation for conversion of nitrite and ammonium ion directly to molecular nitrogen by certain Planctomycetota. In the nitrogen cycle, eukaryotes are involved only in the energy-consuming assimilatory nitrate reduction. More details of organism groups responsible for each transformation step can be viewed from Taxonomy mapping.

Dissimilatory nitrate reduction, nitrate => ammonia (module M00530, complete in this genome)
(1) Nitrate => Nitrite. Nitrite + Acceptor + H2O <=> Nitrate + Reduced acceptor (R00798, EC 1.7.99.-). Catalysed by nitrate reductase / nitrite oxidoreductase, alpha subunit: Q7S_12365; nitrate reductase / nitrite oxidoreductase, beta subunit: Q7S_12360; assimilatory nitrate reductase catalytic subunit: Q7S_12065; nitrate reductase gamma subunit: Q7S_12350. Alternatively: Nitrate + Hydroquinone <=> Nitrite + Quinone + H2O (R09497, EC 1.7.5.1). Catalysed by nitrate reductase / nitrite oxidoreductase, alpha subunit: Q7S_12365; nitrate reductase / nitrite oxidoreductase, beta subunit: Q7S_12360; nitrate reductase gamma subunit: Q7S_12350.
(2) Nitrite => Ammonia. Ammonia + 3 NAD+ + 2 H2O <=> Nitrite + 3 NADH + 3 H+ (R00787, EC 1.7.1.15). Catalysed by nitrite reductase (NADH) large subunit: Q7S_01375; nitrite reductase (NADH) small subunit: nirD (Q7S_01370).

Further reactions
- Nitrogen => Ammonia. 16 ATP + Nitrogen + 8 Reduced ferredoxin + 8 H+ + 16 H2O <=> 16 Orthophosphate + 16 ADP + 8 Oxidized ferredoxin + 2 Ammonia + Hydrogen (R05185, EC 1.18.6.1). Catalysed by nitrogenase molybdenum-iron protein alpha chain: Q7S_25811; nitrogenase iron protein NifH: Q7S_25806; nitrogenase molybdenum-iron protein beta chain: Q7S_25816.

Modules complete in this genome
- Dissimilatory nitrate reduction, nitrate => ammonia (M00530)
- Nitrogen fixation, nitrogen => ammonia (M00175)
